One subsystem of Gut microbiome atlas model msp_0180, a genome-scale metabolic model of Blautia coccoides == Blautia producta (metagenomic species pangenome msp_0180): 6 reactions.
The model file names no subsystems; reactions are grouped by the subsystem or pathway that their identifiers have in BiGG, VMH, KEGG or MetaCyc, so a group may be only a fragment of its pathway.

reaction | equation | compartment | EC | gene rule | PMID
rxn07573 | NADPH + H+ + 3-Oxostearoyl-CoA => NADP + 3-Hydroxystearoyl-CoA | cytosol | 1.1.1.- | - | -
fatty-acid-CoA thioesterase (octadecanoate) | H2O + strcoa => CoA + H+ + ocdca | cytosol | 3.1.2.2 | - | -
Oleoyl-CoA hydrolase | H2O + Oleoyl-CoA => CoA + H+ + Oleate | cytosol | 3.1.2.2 | - | -
Linoleoyl-CoA hydrolase | H2O + Linoleoyl-CoA => CoA + H+ + Linoleate | cytosol | 3.1.2.2 | - | -
rxn11713 | H2O + alpha-Linolenoyl-CoA => CoA + H+ + Linolenate | cytosol | 3.1.2.2 | - | -
rxn11716 | H2O + gamma-Linolenoyl-CoA => CoA + H+ + Gamolenic acid | cytosol | 3.1.2.2 | - | -

Subsystem: Biosynthesis of unsaturated fatty acids